KBase model GCF_000024265.1: Riboflavin metabolism
Organism: Eggerthella lenta DSM 2243
9 reactions and 1 gene.
The model file names no subsystems; reactions are grouped by the subsystem or pathway that their identifiers have in BiGG, VMH, KEGG or MetaCyc, so a group may be only a fragment of its pathway.

reaction | equation | compartment | EC | gene rule | PMID
D-ribulose 5-phosphate formate-lyase (L-3,4-dihydroxybutan-2-one 4-phosphate-forming) | D-Ribulose5-phosphate → Formate + H+ + 3-4-dihydroxy-2-butanone4-phosphate | cytosol | 4.1.99.12 | - | -
5-amino-6-(D-ribitylamino)uracil butanedionetransferase | 4--1-D-Ribitylamino-5-aminouracil + 3-4-dihydroxy-2-butanone4-phosphate → 2 H2O + Phosphate + H+ + 6-7-Dimethyl-8--1-D-ribityllumazine | cytosol | 2.5.1.78 | - | -
6,7-Dimethyl-8-(1-D-ribityl)lumazine:6,7-dimethyl-8-(1-D-ribityl)lumazine 2,3-butanediyltransferase | H+ + 2 6-7-Dimethyl-8--1-D-ribityllumazine → Riboflavin + 4--1-D-Ribitylamino-5-aminouracil | cytosol | 2.5.1.9 | - | -
ATP:riboflavin 5'-phosphotransferase | ATP + Riboflavin ⇌ ADP + FMN + H+ | cytosol | 2.7.1.26 | ELEN_RS09050 | -
ATP:FMN adenylyltransferase | ATP + FMN → PPi + FAD | cytosol | 2.7.7.2 | ELEN_RS09050 | -
GTP 7,8-8,9-dihydrolase (diphosphate-forming) | 3 H2O + GTP → PPi + Formate + 3 H+ + 2,5-Diamino-6-(5'-phosphoribosylamino)-4-pyrimidineone | cytosol | 3.5.4.25 | - | -
2,5-Diamino-6-hydroxy-4-(5-phosphoribosylamino)-pyrimidine 2-aminohydrolase | H2O + H+ + 2,5-Diamino-6-(5'-phosphoribosylamino)-4-pyrimidineone → NH3 + 5-Amino-6--5-phosphoribosylaminouracil | cytosol | 3.5.4.26 | - | -
5-amino-6-(5-phosphoribitylamino)uracil:NADP+ 1'-oxidoreductase | NADPH + H+ + 5-Amino-6--5-phosphoribosylaminouracil → NADP + 5-Amino-6--5-phosphoribitylaminouracil | cytosol | 1.1.1.193 | - | -
pyrimidine phosphatase | H2O + 5-Amino-6--5-phosphoribitylaminouracil → Phosphate + 4--1-D-Ribitylamino-5-aminouracil | cytosol | 3.1.3.-, 3.1.3.104 | - | -